AGORA2 Escherichia coli TT12B: Tyrosine metabolism
Organism: Escherichia coli TT12B
5 reactions and 6 genes.

1. Arogenate dehydrogenase (NAD+), EC 1.3.1.43
   L-Arogenate + NAD+ <-> CO2 + NADH + L-tyrosine  (cytosol)
   Genes: 1005555.3.3490_10_23.peg

2. 2-iminoacetate synthase
   S-Adenosyl-L-methionine + NADPH + L-tyrosine <-> 5-Deoxyadenosine + H+ + Iminoglycine + L-methionine + NADP+ + p-Cresol  (cytosol)
   Genes: 1005555.3.5012.peg

3. Tyrosine Transaminase, EC 2.6.1.1, 2.6.1.5, 2.6.1.57, 2.6.1.9
   2-Oxoglutarate + L-tyrosine <-> 3-(4-hydroxyphenyl)pyruvate + L-glutamate  (cytosol)
   Genes: 1005555.3.1327_16_21.peg or 1005555.3.1327_16_21.peg or 1005555.3.2895_20.peg or 1005555.3.5083_16.peg

4. prephenate dehydrogenase, EC 1.3.1.12
   NAD+ + Prephenate -> 3-(4-hydroxyphenyl)pyruvate + CO2 + NADH  (cytosol)
   Genes: 1005555.3.3490_10_23.peg

5. PrephenateNADP+ oxidoreductase(decarboxylating), EC 1.3.1.13
   NADP+ + Prephenate -> 3-(4-hydroxyphenyl)pyruvate + CO2 + NADPH  (cytosol)
   Genes: BC50_RS08460